Transport in Enterococcus casseliflavus
Subsystem of 37734.92 (emmamglass/PATHGENN), a genome-scale metabolic model of Enterococcus casseliflavus. It holds 40 reactions.
The model file names no subsystems; reactions are grouped by the subsystem or pathway that their identifiers have in BiGG, VMH, KEGG or MetaCyc, so a group may be only a fragment of its pathway.

1. Cotransport of L-cysteine and H+ (rxn47074_c)
   2 H+ [extracellular] + 2 L-Cysteine [extracellular] <=> 2 H+ [cytosol] + 2 L-Cysteine [cytosol]

2. sulfate transport via sodium symport (rxn12811_c)
   Sulfate [extracellular] + 2 Na+ [extracellular] <=> 2 Na+ [cytosol] + Sulfate [cytosol]

3. Cotransport of L-phenylalanine and H+ (rxn40745_c)
   2 L-Phenylalanine [extracellular] + 2 H+ [extracellular] <=> 2 L-Phenylalanine [cytosol] + 2 H+ [cytosol]

4. ATP phosphohydrolase (polar-amino-acid-importing) (rxn18579_c), EC 3.6.3.21
   H2O [extracellular] + ATP [cytosol] + L-Tyrosine [extracellular] => ADP [cytosol] + Phosphate [cytosol] + H+ [cytosol] + L-Tyrosine [cytosol]

5. Monosaccharide-Transporting Atpase (rxn05549_c), EC 3.6.3.17
   Thyminose [extracellular] + H2O [extracellular] + ATP [cytosol] => ADP [cytosol] + Phosphate [cytosol] + H+ [cytosol] + Thyminose [cytosol]

6. deoxycytidine transport via diffusion (extracellular to periplasm) (rxn08317_c)
   Deoxycytidine [extracellular] <=> Deoxycytidine [cytosol]

7. Vitamin B6 Transport (Plasma Membrane) (rxn13097_c)
   Pyridoxol [extracellular] <=> Pyridoxol [cytosol]

8. Nicotinamide Transport (rxn10867_c)
   Nicotinamide [extracellular] <=> Nicotinamide [cytosol]

9. Nonpolar-Amino-Acid-Transporting Atpase (rxn18585_c), EC 3.6.3.22
   H2O [extracellular] + ATP [cytosol] + L-Tryptophan [extracellular] => ADP [cytosol] + Phosphate [cytosol] + L-Tryptophan [cytosol] + H+ [cytosol]

10. calcium efflux  via ABC system (rxn05513_c), EC 3.6.3.-, 3.6.3.8, 7.2.2.h
   Ca2+ [extracellular] + H2O [extracellular] + ATP [cytosol] <=> ADP [cytosol] + Phosphate [cytosol] + Ca2+ [cytosol] + H+ [cytosol]

11. nitrate transport in via proton symport (rxn05627_c)
   H+ [extracellular] + Nitrate [extracellular] <=> Nitrate [cytosol] + H+ [cytosol]

12. thiamine transport via ABC system (periplasm) (rxn09297_c), EC 7.6.2.p
   H2O [extracellular] + ATP [cytosol] + Thiamin [extracellular] => ADP [cytosol] + Phosphate [cytosol] + H+ [cytosol] + Thiamin [cytosol]

13. Light_rxn_2 (rxn31585_c)
   3 Phosphate [extracellular] + 3 ADP [cytosol] + 14 H+ [extracellular] <=> 3 H2O [cytosol] + 3 ATP [cytosol] + 11 H+ [cytosol]

14. Light_rxn_1 (rxn31584_c)
   2 NADPH [cytosol] + O2 [cytosol] + 14 H+ [cytosol] => 2 H2O [extracellular] + 2 NADP [cytosol] + 12 H+ [extracellular]

15. Cotransport of L-methionine and H+ (rxn47471_c)
   2 L-Methionine [extracellular] + 2 H+ [extracellular] <=> 2 L-Methionine [cytosol] + 2 H+ [cytosol]

16. deoxyadenosine transport via diffusion (extracellular to periplasm) (rxn08293_c)
   Deoxyadenosine [extracellular] <=> Deoxyadenosine [cytosol]

17. Abc-Type Manganese Permease Complex (rxn05149_c), EC 3.6.3.35, 3.A.1.15.-, 7.2.2.c
   Mn2+ [extracellular] + H2O [extracellular] + ATP [cytosol] <=> Mn2+ [cytosol] + ADP [cytosol] + Phosphate [cytosol] + H+ [cytosol]

18. Cotransport of L-histidine and H+ (rxn44825_c)
   2 L-Histidine [extracellular] + 2 H+ [extracellular] <=> 2 H+ [cytosol] + 2 L-Histidine [cytosol]

19. TRANS-RXN-227.cm (rxn29082_c)
   Citrulline [extracellular] <=> Citrulline [cytosol]

20. Trithionate Reductase (rxn30532_c)
   Ubiquinol-8 [extracellular] + Trithionate [extracellular] <=> Sulfite [cytosol] + H2S2O3 [cytosol] + Ubiquinone-8 [cytosol]

21. Mg2+-Importing Atpase (rxn08924_c), EC 3.6.3.2, 7.2.2.m
   H2O [extracellular] + ATP [cytosol] + Mg [extracellular] => ADP [cytosol] + Phosphate [cytosol] + H+ [cytosol] + Mg [cytosol]

22. Rxnbwi-115367.Ce (rxn05166_c)
   Co2+ [extracellular] + H2O [extracellular] + ATP [cytosol] <=> ADP [cytosol] + Phosphate [cytosol] + H+ [cytosol] + Co2+ [cytosol]

23. nitrite Reductase (Ubiquinole-8, periplasm) (rxn09018_c)
   H+ [extracellular] + Nitrite [extracellular] + 3 Ubiquinol-8 [extracellular] => 2 H2O [cytosol] + NH3 [cytosol] + 3 Ubiquinone-8 [cytosol]

24. - (rxn32502_c)
   L-Glutamate [extracellular] + L-Proline [extracellular] <=> L-Glutamate [cytosol] + L-Proline [cytosol]

25. Riboflavin reversible mitochondrial transport (rxn09715_c)
   Riboflavin [extracellular] <=> Riboflavin [cytosol]

26. Nonpolar-Amino-Acid-Transporting Atpase (rxn05168_c), EC 3.6.3.22
   L-Valine [extracellular] + H2O [extracellular] + ATP [cytosol] => ADP [cytosol] + Phosphate [cytosol] + H+ [cytosol] + L-Valine [cytosol]

27. Folate Transport (Plasma Membrane) (rxn29888_c)
   Folate [extracellular] <=> Folate [cytosol]

28. Biotin ABC transporter (rxn05223_c)
   BIOT [extracellular] + H2O [extracellular] + ATP [cytosol] => ADP [cytosol] + Phosphate [cytosol] + H+ [cytosol] + BIOT [cytosol]

29. Chloride/Proton Antiport (rxn08233_c)
   2 Cl- [extracellular] + H+ [extracellular] <=> H+ [cytosol] + 2 Cl- [cytosol]

30. Cotransport of L-leucine and H+ (rxn46214_c)
   2 H+ [extracellular] + 2 L-Leucine [extracellular] <=> 2 H+ [cytosol] + 2 L-Leucine [cytosol]

31. Asparagine/Na+ symporter (rxn34491_c)
   L-Asparagine [extracellular] + Na+ [extracellular] <=> L-Asparagine [cytosol] + Na+ [cytosol]

32. L-Lysine Transport Out Via Proton Antiport Reversible (rxn05305_c)
   L-Lysine [extracellular] + H+ [extracellular] <=> L-Lysine [cytosol] + H+ [cytosol]

33. L-threonine  via sodium symport (periplasm) (rxn09306_c)
   L-Threonine [extracellular] + Na+ [extracellular] <=> L-Threonine [cytosol] + Na+ [cytosol]

34. Aspartate:Na+ symporter (rxn34357_c)
   L-Aspartate [extracellular] + Na+ [extracellular] <=> L-Aspartate [cytosol] + Na+ [cytosol]

35. Cotransport of L-glycine and H+ (rxn42058_c)
   2 Glycine [extracellular] + 2 H+ [extracellular] <=> 2 Glycine [cytosol] + 2 H+ [cytosol]

36. L-Isoleucine Transport In Via Sodium Symport (rxn05241_c)
   L-Isoleucine [extracellular] + Na+ [extracellular] <=> L-Isoleucine [cytosol] + Na+ [cytosol]

37. D-Glucose Transport Via Pep:Pyr Pts (rxn05226_c)
   D-Glucose [extracellular] + Phosphoenolpyruvate [cytosol] => Pyruvate [cytosol] + D-glucose-6-phosphate [cytosol]

38. Cotransport of L-serine and H+ (rxn42988_c)
   2 L-Serine [extracellular] + 2 H+ [extracellular] <=> 2 L-Serine [cytosol] + 2 H+ [cytosol]

39. Cotransport of L-alanine and H+ (rxn47859_c)
   2 L-Alanine [extracellular] + 2 H+ [extracellular] <=> 2 L-Alanine [cytosol] + 2 H+ [cytosol]

40. sodium independent glutamine/arginine exchange (rxn27379_c)
   L-Arginine [extracellular] + L-Glutamine [extracellular] <=> L-Arginine [cytosol] + L-Glutamine [cytosol]